Chloroalkane and chloroalkene degradation in Bacillus subtilis subsp. subtilis str. 168
Subsystem of 224308.43 (emmamglass/ProbioticsAndWomensHealth), a genome-scale metabolic model of Bacillus subtilis subsp. subtilis str. 168. It holds 9 reactions and 14 genes.
The model file names no subsystems; reactions are grouped by the subsystem or pathway that their identifiers have in BiGG, VMH, KEGG or MetaCyc, so a group may be only a fragment of its pathway.
Identifiers like shal:SHALO_1495 are KEGG genes, often of other species, which seem to stand in for this genome's matching genes.

1. rxn03790 (rxn03790_c), EC 1.97.1.8
   PCE + H+ <-> TCE + Cl-  (cytosol)
   Genes: shal:SHALO_1495

2. rxn03792 (rxn03792_c), EC 1.97.1.8
   TCE + H+ <-> cis-1,2-Dichloroethene + Cl-  (cytosol)
   Genes: shal:SHALO_1495

3. rxn03791 (rxn03791_c), EC 1.97.1.8
   H+ + TCE <-> trans-1,2-Dichloroethene + Cl-  (cytosol)
   Genes: shal:SHALO_1495

4. Chloroacetaldehyde:NAD+ oxidoreductase (rxn03598_c), EC 1.2.1.-, 1.2.1.3
   2-Chloroethanal + H2O + NAD <-> Chloroacetic acid + NADH + 2 H+  (cytosol)
   Genes: bsu:BSU38830 or bsu:BSU37960 or bsu:BSU19310 or bsu:BSU39860

5. cis-3-Chloro-2-propene-1-ol:NAD+ oxidoreductase (rxn14089_c), EC 1.1.1.1
   cis-3-Chloro-2-propene-1-ol + NAD <-> NADH + H+ + cis-3-Chloroallyl aldehyde  (cytosol)
   Genes: bul:BW21_1944 or mdx:BTO20_12475 or bht:DIC78_08285 or aae:aq_1240 or bsu:BSU26970

6. rxn06890 (rxn06890_c), EC 1.2.1.3
   cis-3-Chloroallyl aldehyde + H2O -> cis-3-Chloroacrylic acid + 3 H+  (cytosol)
   Genes: bsu:BSU38830 or bsu:BSU37960 or bsu:BSU19310 or bsu:BSU39860

7. ethylene oxide hydrolase (rxn04074_c), EC 3.3.2.10
   1,2-Ethanediol -> Ethylene oxide + H2O  (cytosol)
   Genes: tbh:Tbon_07320

8. Reduced Ferredoxin:Acetylene Oxidoreductase (Atp-Hydrolysing) (rxn06926_c), EC 1.18.6.1
   Ethyne + H2O + ATP + H+ + Reducedferredoxin <-> Ethylene + ADP + Phosphate + Oxidizedferredoxin  (cytosol)
   Genes: mvo:Mvol_0700 or mvn:Mevan_1152

9. Formaldehyde dehydrogenase (rxn33272_c), EC 1.2.1.46
   H2O + NAD + Formaldehyde <-> NADH + Formate + 2 H+  (cytosol)
   Genes: bsut:BSUB_04271

Genes: shal:SHALO_1495, bsu:BSU38830, bsu:BSU37960, bsu:BSU19310, bsu:BSU39860, bul:BW21_1944, mdx:BTO20_12475, bht:DIC78_08285, aae:aq_1240, bsu:BSU26970, tbh:Tbon_07320, mvo:Mvol_0700, mvn:Mevan_1152, bsut:BSUB_04271